One subsystem of Path2Models BMID000000142041, a genome-scale metabolic model of Streptococcus pneumoniae (strain AP200): 4 reactions and 6 genes.
The model assigns no subsystems; reactions are grouped by the KEGG pathway of their KEGG reaction, so a group may be only a fragment of its pathway. Arrows are two-way because the pipeline did not curate directions.

1. O3-acetyl-L-serine:hydrogen-sulfide 2-amino-2-carboxyethyltransferase, EC 2.5.1.47, 2.5.1.49, 2.5.1.65, 4.2.99.8
   acetate + L-cysteine zwitterion ⇌ O-acetyl-L-serine zwitterion + hydrogen sulfide  (intracellular)
   Genes: SPAP_2253 or MetaCyc_GHDB_2249_MONOMER

2. acetyl-CoA:L-serine O-acetyltransferase, EC 2.3.1.30
   CoA + O-acetyl-L-serine zwitterion ⇌ acetyl-CoA(4-) + L-serine  (intracellular)
   Genes: SPAP_0580 or MetaCyc_GHDB_579_MONOMER

3. O4-succinyl-L-homoserine:hydrogen sulfide S-(3-amino-3-carboxypropyl)transferase, EC 2.5.1.-, 2.5.1.48, 4.2.99.9
   O-succinyl-L-homoserinate(1-) + hydrogen sulfide ⇌ homocysteine zwitterion + succinate(2-)  (intracellular)
   Genes: SPAP_1547

4. Succinyl-CoA:L-homoserine O-succinyltransferase, EC 2.3.1.46
   CoA + O-succinyl-L-homoserinate(1-) ⇌ L-homoserine zwitterion + succinyl-CoA(5-)  (intracellular)
   Genes: SPAP_1597

Genes: SPAP_1547, SPAP_2253, MetaCyc_GHDB_2249_MONOMER, SPAP_0580, MetaCyc_GHDB_579_MONOMER, SPAP_1597

Subsystem: Sulfur metabolism